One subsystem of AGORA2 Escherichia coli 174750, a genome-scale metabolic model of Escherichia coli 174750, version 2.01: 21 reactions and 23 genes.

reaction | equation | compartment | EC | gene rule | PMID
acetyl-CoA C-acyltransferase (butanoyl-CoA) (r) | Acetyl-CoA + Butanoyl-CoA <-> 3-Oxohexanoyl-CoA + CoA | cytosol | 2.3.1.16 | (EC174750_RS02155 or WP_000438725.1 or EC174750_RS10815 or EC174750_RS11430 or WP_001530662.1) or (EC174750_RS10815 or WP_000656030.1 or EC174750_RS08065 or EC174750_RS11430 or WP_000786547.1 or EC174750_RS02155) | -
acetyl-CoA C-acyltransferase (hexanoyl-CoA) (r) | Acetyl-CoA + Hexanoyl-CoA (n-C6:0CoA) <-> 3-Oxooctanoyl-CoA + CoA | cytosol | 2.3.1.16 | EC174750_RS11430 or EC174750_RS10815 or WP_001530662.1 or EC174750_RS02155 or WP_000438725.1 | -
acetyl-CoA C-acyltransferase (octanoyl-CoA) (r) | Acetyl-CoA + Octanoyl-CoA (n-C8:0CoA) <-> 3-Oxodecanoyl-CoA + CoA | cytosol | 2.3.1.16 | EC174750_RS10815 or EC174750_RS11430 or WP_001530662.1 or EC174750_RS02155 or WP_000438725.1 | -
acetyl-CoA C-acyltransferase (decanoyl-CoA) (r) | Acetyl-CoA + Decanoyl-CoA (n-C10:0CoA) <-> 3-Oxododecanoyl-CoA + CoA | cytosol | 2.3.1.16 | WP_000438725.1 or EC174750_RS02155 or WP_001530662.1 or EC174750_RS11430 or EC174750_RS10815 | -
acetyl-CoA C-acyltransferase (dodecanoyl-CoA) (r) | Acetyl-CoA + Dodecanoyl-CoA (n-C12:0CoA) <-> 3-Oxotetradecanoyl-CoA + CoA | cytosol | 2.3.1.16 | WP_001530662.1 or EC174750_RS11430 or EC174750_RS10815 or WP_000438725.1 or EC174750_RS02155 | -
acetyl-CoA C-acyltransferase (tetradecanoyl-CoA) (r) | Acetyl-CoA + Tetradecanoyl-CoA (n-C14:0CoA) <-> 3-oxopalmitoyl-CoA(4-) + CoA | cytosol | 2.3.1.16 | EC174750_RS02155 or WP_000438725.1 or EC174750_RS11430 or EC174750_RS10815 or WP_001530662.1 | -
O-Acylcarnitine acylhydrolase | H2O + O-Acylcarnitine <-> R total + L-Carnitine + H+ | cytosol | - | EC174750_RS10480 or WP_000815435.1 | -
crotonobetainyl-CoA: carnitine CoA transferase | L-Carnitine + crotonobetainyl-CoA <-> L-Carnitinyl-CoA + crotonobetaine | cytosol | 2.8.3.21 | EC174750_RS21670 | -
Butyrobetainyl-CoA conversion to crotonobetainyl-CoA | gamma-butyrobetainyl-CoA + NAD+ <-> crotonobetainyl-CoA + H+ + NADH | cytosol | - | - | -
Acylcoa Hydrolase, Cis, Cis-11, 14-Eicosadienoyl Coenzyme A | cis,cis-11,14-eicosadienoyl-CoA + H2O -> CoA + Cis,Cis-11,14-Eicosadienoic Acid + H+ | cytosol | - | EC174750_RS20330 or WP_004017000.1 or EC174750_RS11755 | -
(13Z,16Z)-Docosadi-13,16-enoyl-CoA hydrolase | (13Z,16Z)-Docosadi-13,16-enoyl-CoA + H2O <-> CoA + 13,16-Docosadienoic acid + 2 H+ | cytosol | - | EC174750_RS20330 or WP_004017000.1 or EC174750_RS11755 | -
fatty-acyl-ACP hydrolase | H2O + Octanoyl-ACP (n-C8:0ACP) -> acyl carrier protein + H+ + octanoate (n-C8:0) | cytosol | 3.1.2.21 | EC174750_RS20330 or WP_004017000.1 or EC174750_RS11755 | -
Acetyl Coenzyme A Acp Transacylase | acyl carrier protein + Acetyl-CoA <-> Acetyl-ACP + CoA | cytosol | 2.3.1.38 | EC174750_RS16780 and EC174750_RS16760 | -
fatty-acyl-ACP hydrolase | Decanoyl-ACP (n-C10:0ACP) + H2O <-> acyl carrier protein + caprate + H+ | cytosol | - | EC174750_RS20330 or WP_004017000.1 or EC174750_RS11755 | -
Malonyl Coenzyme A-Acp Transacylase | acyl carrier protein + Malonyl-CoA <-> CoA + Malonyl-[acyl-carrier protein] | cytosol | 2.3.1.85 | EC174750_RS16775 or WP_004015486.1 | -
(3S)-3-Hydroxyacyl-CoA:NAD+ oxidoreductase | (S)-3-Hydroxyacyl-CoA + NAD+ <-> 3-Oxoacyl-CoA + H+ + NADH | cytosol | - | EC174750_RS02150 or EC174750_RS10820 | -
Palmitoyl Coenzyme A Hydrolase | clupanodonyl CoA + H2O -> clupanodonic acid + CoA + H+ | cytosol | 3.1.2.2 | EC174750_RS11755 or WP_004017000.1 or EC174750_RS20330 | -
Palmitoyl Coenzyme A Hydrolase | 11Z,14Z,17Z-Eicosatrienoyl Coenzyme A + H2O -> 11,14,17-Eicosatrienoic acid + CoA + H+ | cytosol | 3.1.2.2 | EC174750_RS11755 or EC174750_RS20330 or WP_004017000.1 | -
Palmitoyl Coenzyme A Hydrolase | adrenyl coenzyme A + H2O -> adrenic acid + CoA + H+ | cytosol | 3.1.2.2 | EC174750_RS11755 or EC174750_RS20330 or WP_004017000.1 | -
Palmitoyl-CoA:retinol O-acyltransferase | O2 + Palmitoyl-CoA (n-C16:0CoA) + All-trans-Retinol -> Retinyl Palmitate + CoA + H2O | cytosol | - | WP_000086722.1 or EC174750_RS11040 | -
(5-Glutamyl)-Peptide:Amino-Acid 5-Glutamyltransferase Arachidonic Acid Metabolism | H2O + leukotriene C4(2-) <-> L-glutamate + Leukotriene D4 | cytosol | 3.4.19.14 | WP_004015180.1 | -

Genes: EC174750_RS02155, WP_000438725.1, EC174750_RS10815, EC174750_RS11430, WP_001530662.1, WP_000656030.1, EC174750_RS08065, WP_000786547.1, EC174750_RS10480, WP_000815435.1, EC174750_RS16780, EC174750_RS16760, EC174750_RS20330, WP_004017000.1, EC174750_RS11755, EC174750_RS21670, EC174750_RS02150, EC174750_RS10820, EC174750_RS16775, WP_004015486.1, WP_000086722.1, EC174750_RS11040, WP_004015180.1

Subsystem: Fatty acid oxidation